CoA synthesis in Enterococcus sp. 7L76
Subsystem of AGORA 1.03 Enterococcus sp. 7L76, a genome-scale metabolic model of Enterococcus sp. 7L76. It holds 8 reactions and 8 genes.

reaction | equation | compartment | EC | gene rule | PMID
acyl-carrier protein synthase | apoprotein + CoA → acyl carrier protein + H+ + adenosine 3,5-bismonophosphate(4-) | cytosol | 2.7.8.7 | 657310.3.peg.1462 | -
2 dehydropantoate 2 reductase | 2-Dehydropantoate + H+ + NADPH ⇌ NADP+ + (R)-Pantoate | cytosol | - | 657310.3.peg.700 or 657310.3.peg.76 | -
Pantothenate Kinase | ATP + (R)-Pantothenate → D-4-Phosphopantothenate + ADP + H+ | cytosol | 2.7.1.33 | 657310.3.peg.627 | -
Phosphopantothenate-Cysteine Ligase | D-4-Phosphopantothenate + ATP + L-cysteine → N-((R)-4-Phosphopantothenoyl)-L-cysteine + AMP + H+ + Diphosphate | cytosol | 6.3.2, 6.3.2.5 | 657310.3.peg.968 | -
Phosphopantothenoylcysteine Decarboxylase | N-((R)-4-Phosphopantothenoyl)-L-cysteine + H+ → CO2 + Pantetheine 4-phosphate | cytosol | 4.1.1.36 | 657310.3.peg.968 and 657310.3.peg.969 | -
Phosphopantetheine Adenylyltransferase (Ec 2.7.7.3) | ATP + H+ + Pantetheine 4-phosphate → Dephospho-CoA + Diphosphate | cytosol | - | 657310.3.peg.707 | -
Dephospho Coenzyme A Kinase | ATP + Dephospho-CoA → ADP + CoA + H+ | cytosol | 2.7.1.24 | 657310.3.peg.1429 | -
(R)-4-Phosphopantothenate:L-Cysteine Ligase Ec:6.3.2.5 | D-4-Phosphopantothenate + CTP + L-cysteine → N-((R)-4-Phosphopantothenoyl)-L-cysteine + CMP + H+ + Diphosphate | cytosol | - | 657310.3.peg.968 | -